Nucleotide Salvage Pathway in Mogibacterium timidum ATCC 33093
Subsystem of EMBL GEMs Mogibacterium timidum ATCC 33093, a genome-scale metabolic model of Mogibacterium timidum ATCC 33093. It holds 65 reactions and 21 genes.
The model file names no subsystems; reactions are grouped by the subsystem or pathway that their identifiers have in BiGG, VMH, KEGG or MetaCyc, so a group may be only a fragment of its pathway.

1. Adenine deaminase (ADD), EC 3.5.4.2
   Adenine + H+ + H2O => Hypoxanthine + Ammonium  (cytosol)
   Genes: ade

2. Hypoxanthine phosphoribosyltransferase (Hypoxanthine) (HXPRT), EC 2.4.2.8
   Hypoxanthine + 5-Phospho-alpha-D-ribose 1-diphosphate => IMP + Diphosphate  (cytosol)
   Genes: hpt

3. 5'-nucleotidase (IMP) (NTD11), EC 3.1.3.5
   H2O + IMP => Inosine + Phosphate  (cytosol)
   Genes: surE

4. Purine-nucleoside phosphorylase (Inosine) (PUNP5), EC 2.4.2.15
   Inosine + Phosphate <=> Hypoxanthine + Alpha-D-Ribose 1-phosphate  (cytosol)

5. Purine-nucleoside phosphorylase (Deoxyinosine) (PUNP6), EC 2.4.2.4
   Deoxyinosine + Phosphate <=> 2-Deoxy-D-ribose 1-phosphate + Hypoxanthine  (cytosol)

6. Deoxyuridine phosphorylase (DURIPP), EC 2.4.2.4
   Deoxyuridine + Phosphate <=> 2-Deoxy-D-ribose 1-phosphate + Uracil  (cytosol)

7. Purine-nucleoside phosphorylase (Deoxyguanosine) (PUNP4), EC 2.4.2.4
   Deoxyguanosine + Phosphate <=> 2-Deoxy-D-ribose 1-phosphate + Guanine  (cytosol)

8. Guanine phosphoribosyltransferase (GUAPRT), EC 2.4.2.8
   Guanine + 5-Phospho-alpha-D-ribose 1-diphosphate => GMP + Diphosphate  (cytosol)
   Genes: hpt or HMPREF0581_RS02205

9. Guanylate kinase (GMP:ATP) (GK1), EC 2.7.4.8
   ATP + GMP <=> ADP + GDP  (cytosol)
   Genes: gmk

10. 5'-nucleotidase (GMP) (NTD9), EC 3.1.3.5
   GMP + H2O => Guanosine + Phosphate  (cytosol)
   Genes: surE

11. Purine-nucleoside phosphorylase (Guanosine) (PUNP3), EC 2.4.2.15
   Guanosine + Phosphate <=> Guanine + Alpha-D-Ribose 1-phosphate  (cytosol)

12. Purine-nucleoside phosphorylase (Xanthosine) (PUNP7), EC 2.4.2.1
   Phosphate + Xanthosine <=> Alpha-D-Ribose 1-phosphate + Xanthine  (cytosol)

13. Xanthine phosphoribosyltransferase (XPPT), EC 2.4.2.8
   5-Phospho-alpha-D-ribose 1-diphosphate + Xanthine => Diphosphate + Xanthosine 5'-phosphate  (cytosol)
   Genes: purR

14. 5'-nucleotidase (XMP) (NTD10), EC 3.1.3.5
   H2O + Xanthosine 5'-phosphate => Phosphate + Xanthosine  (cytosol)
   Genes: surE

15. Dihydrouracil dehydrogenase (NAD) (DURADx), EC 1.3.1.1
   5,6-dihydrouracil + NAD+ <=> H+ + NADH + Uracil  (cytosol)

16. Uracil phosphoribosyltransferase (UPPRT), EC 2.4.2.9
   5-Phospho-alpha-D-ribose 1-diphosphate + Uracil => Diphosphate + UMP  (cytosol)
   Genes: upp

17. UMP kinase (UMPK), EC 2.7.4.4
   ATP + UMP <=> ADP + UDP  (cytosol)
   Genes: cmk or WP_036381079.1

18. Adenylate kinase (ADK1), EC 2.7.4.3
   AMP + ATP <=> 2 ADP  (cytosol)
   Genes: HMPREF0581_RS05985

19. Adentylate kinase (GTP) (ADK3), EC 2.7.4.4
   AMP + GTP <=> ADP + GDP  (cytosol)
   Genes: HMPREF0581_RS05985

20. Adenine phosphoribosyltransferase (ADPT), EC 2.4.2.8
   Adenine + 5-Phospho-alpha-D-ribose 1-diphosphate => AMP + Diphosphate  (cytosol)
   Genes: HMPREF0581_RS02205

21. ATP amine hydrolysis (spontaneous) (ATPHs), EC 3.5.4.18
   ATP + H+ + H2O => ITP + Ammonium  (cytosol)
   Genes: none (spontaneous)

22. Adentylate kinase (ITP) (ADK4)
   AMP + ITP <=> ADP + IDP  (cytosol)
   Genes: HMPREF0581_RS05985

23. Nucleoside-triphosphatase (ITP) (NTP10), EC 3.6.1.5
   H2O + ITP => H+ + IDP + Phosphate  (cytosol)
   Genes: rsgA

24. Nucleoside triphosphate pyrophosphorylase (itp) (NTPP9), EC 3.6.1.8
   H2O + ITP => H+ + IMP + Diphosphate  (cytosol)
   Genes: HMPREF0581_RS01215

25. Cytosine deaminase (CSND), EC 3.5.4.1
   Cytosine + H+ + H2O => Ammonium + Uracil  (cytosol)
   Genes: WP_036381756.1

26. Cytidylate kinase (CMP) (CYTK1), EC 2.7.4.25
   ATP + CMP <=> ADP + CDP  (cytosol)
   Genes: cmk

27. Nucleoside-diphosphate kinase (ATP:CDP) (NDPK3), EC 2.7.4.6
   ATP + CDP <=> ADP + CTP  (cytosol)
   Genes: ndk

28. Nucleoside-triphosphatase (CTP) (NTP5), EC 3.6.1.5
   CTP + H2O => CDP + H+ + Phosphate  (cytosol)
   Genes: rsgA

29. Ribonucleoside triphosphate reductase  CTP (RNTR3), EC 1.17.4.2
   CTP + Reduced thioredoxin => DCTP + H2O + Oxidized thioredoxin  (cytosol)
   Genes: nrdD

30. Nucleoside-diphosphate kinase (ATP:dCDP) (NDPK7), EC 2.7.4.6
   ATP + DCDP <=> ADP + DCTP  (cytosol)
   Genes: ndk

31. Cytidylate kinase (dCMP) (CYTK2), EC 2.7.4.25
   ATP + DCMP <=> ADP + DCDP  (cytosol)
   Genes: cmk

32. Deoxyadenylate kinase (DADK), EC 2.7.4.3
   ATP + DAMP <=> ADP + DADP  (cytosol)
   Genes: HMPREF0581_RS05985 or HMPREF0581_RS02315

33. Nucleoside-diphosphate kinase (ATP:dADP) (NDPK8), EC 2.7.4.6
   ATP + DADP <=> ADP + DATP  (cytosol)
   Genes: ndk

34. DATP amine hydrolysis (spontaneous) (DATPHs)
   DATP + H+ + H2O => DITP + Ammonium  (cytosol)
   Genes: none (spontaneous)

35. Nucleoside triphosphate pyrophosphorylase (ditp) (NTPP10), EC 3.6.1.66
   DITP + H2O => DIMP + H+ + Diphosphate  (cytosol)
   Genes: HMPREF0581_RS01215

36. 5'-nucleotidase (dIMP) (NTD12)
   DIMP + H2O => Deoxyinosine + Phosphate  (cytosol)
   Genes: surE

37. Deoxyguanylate kinase (dGMP:ATP) (DGK1), EC 2.7.4.8
   ATP + DGMP <=> ADP + DGDP  (cytosol)
   Genes: gmk

38. Nucleoside-diphosphate kinase (ATP:dGDP) (NDPK5), EC 2.7.4.6
   ATP + DGDP <=> ADP + DGTP  (cytosol)
   Genes: ndk

39. Nucleoside triphosphate tripolyhydrolase (NTPTP1), EC 3.1.5.1
   DGTP + H2O => Deoxyguanosine + Inorganic triphosphate  (cytosol)
   Genes: HMPREF0581_RS06340

40. GTP amine hydrolysis (spontaneous) (GTPHs)
   GTP + H+ + H2O => Ammonium + XTP  (cytosol)
   Genes: none (spontaneous)

41. Nucleoside triphosphate pyrophosphorylase (xtp) (NTPP11), EC 3.6.1.66
   H2O + XTP => H+ + Diphosphate + Xanthosine 5'-phosphate  (cytosol)
   Genes: HMPREF0581_RS01215

42. Nucleoside-diphosphate kinase (ATP:GDP) (NDPK1), EC 2.7.4.6
   ATP + GDP <=> ADP + GTP  (cytosol)
   Genes: ndk

43. Nucleoside-diphosphate kinase (ATP:UDP) (NDPK2), EC 2.7.4.6
   ATP + UDP <=> ADP + UTP  (cytosol)
   Genes: ndk

44. Ribonucleoside triphosphate reductase  UTP (RNTR4), EC 1.17.4.2
   Reduced thioredoxin + UTP => DUTP + H2O + Oxidized thioredoxin  (cytosol)
   Genes: nrdD

45. DUTP diphosphatase (DUTPDP), EC 3.6.1.23
   DUTP + H2O => DUMP + H+ + Diphosphate  (cytosol)
   Genes: dut

46. 5'-nucleotidase (dUMP) (NTD1), EC 3.1.3.89
   DUMP + H2O => Deoxyuridine + Phosphate  (cytosol)
   Genes: surE

47. Deoxyuridine kinase (ATP:Deoxyuridine) (DURIK1), EC 2.7.1.21
   ATP + Deoxyuridine => ADP + DUMP + H+  (cytosol)

48. Thymidylate synthase (TMDS), EC 2.1.1.45
   DUMP + 5,10-Methylenetetrahydrofolate => 7,8-Dihydrofolate + DTMP  (cytosol)
   Genes: thyA

49. DTMP kinase (DTMPK), EC 2.7.4.9
   ATP + DTMP <=> ADP + DTDP  (cytosol)
   Genes: WP_036380050.1

50. Nucleoside-diphosphate kinase (ATP:dTDP) (NDPK4), EC 2.7.4.6
   ATP + DTDP <=> ADP + DTTP  (cytosol)
   Genes: ndk

51. 5'-nucleotidase (dTMP) (NTD5), EC 3.1.3.89
   DTMP + H2O => Phosphate + Thymidine  (cytosol)
   Genes: surE

52. Thymidine kinase (ATP:thymidine) (TMDK1), EC 2.7.1.21
   ATP + Thymidine => ADP + DTMP + H+  (cytosol)

53. Uridylate kinase (dUMP) (URIDK2r), EC 2.7.4.9
   ATP + DUMP <=> ADP + DUDP  (cytosol)
   Genes: cmk or WP_036380050.1 or WP_036381079.1

54. Nucleoside-diphosphate kinase (ATP:dUDP) (NDPK6), EC 2.7.4.6
   ATP + DUDP <=> ADP + DUTP  (cytosol)
   Genes: ndk

55. Nicotinate-nucleotide adenylyltransferase (NNATr), EC 2.7.7.18
   ATP + H+ + Nicotinate D-ribonucleotide <=> Deamino-NAD+ + Diphosphate  (cytosol)
   Genes: nadD

56. 5'-nucleotidase (dCMP) (NTD3), EC 3.1.3.89
   DCMP + H2O => Deoxycytidine + Phosphate  (cytosol)
   Genes: surE

57. 5'-nucleotidase (CMP) (NTD4), EC 3.1.3.91
   CMP + H2O => Cytidine + Phosphate  (cytosol)
   Genes: surE

58. ATP:cytidine 5'-phosphotransferase (CYTDK1), EC 2.7.1.48
   ATP + Cytidine => ADP + CMP + H+  (cytosol)

59. 5'-nucleotidase (dAMP) (NTD6), EC 3.1.3.89
   DAMP + H2O => Deoxyadenosine + Phosphate  (cytosol)
   Genes: surE

60. 5'-nucleotidase (AMP) (NTD7), EC 3.1.3.5
   AMP + H2O => Adenosine + Phosphate  (cytosol)
   Genes: surE

61. Adenosine kinase (ADNK1), EC 2.7.1.74
   Adenosine + ATP => ADP + AMP + H+  (cytosol)
   Genes: HMPREF0581_RS05985

62. 5'-nucleotidase (dGMP) (NTD8), EC 3.1.3.89
   DGMP + H2O => Deoxyguanosine + Phosphate  (cytosol)
   Genes: surE

63. Nucleoside-triphosphatase (GTP) (NTP3), EC 3.6.5.6
   GTP + H2O => GDP + H+ + Phosphate  (cytosol)
   Genes: rsgA

64. Ribonucleoside triphosphate reductase  ATP (RNTR1), EC 1.17.4.2
   ATP + Reduced thioredoxin => DATP + H2O + Oxidized thioredoxin  (cytosol)
   Genes: nrdD

65. Ribonucleoside triphosphate reductase  GTP (RNTR2), EC 1.17.4.2
   GTP + Reduced thioredoxin => DGTP + H2O + Oxidized thioredoxin  (cytosol)
   Genes: nrdD

Genes: ade, HMPREF0581_RS05985, HMPREF0581_RS02205, WP_036381756.1, cmk, HMPREF0581_RS02315, gmk, WP_036380050.1, dut, hpt, ndk, nadD, surE, rsgA, HMPREF0581_RS01215, HMPREF0581_RS06340, nrdD, thyA, WP_036381079.1, upp, purR